Lactobacillus delbrueckii subsp. lactis strain CNRZ700 (Tjmoutinho/Lactobacillus): Riboflavin metabolism
Organism: Lactobacillus delbrueckii subsp. lactis
8 reactions and 5 genes.
The model file names no subsystems; reactions are grouped by the subsystem or pathway that their identifiers have in BiGG, VMH, KEGG or MetaCyc, so a group may be only a fragment of its pathway.

reaction | equation | compartment | EC | gene rule | PMID
rxn05040_c: D-ribulose 5-phosphate formate-lyase (L-3,4-dihydroxybutan-2-one 4-phosphate-forming) | D-Ribulose5-phosphate => Formate + H+ + 3-4-dihydroxy-2-butanone4-phosphate | cytosol | 4.1.99.12 | 29397_._10_._peg_._2211 and 29397_._10_._peg_._2211 | -
rxn03080_c: 5-amino-6-(D-ribitylamino)uracil butanedionetransferase | 4--1-D-Ribitylamino-5-aminouracil + 3-4-dihydroxy-2-butanone4-phosphate <=> 2 H2O + Phosphate + H+ + 6-7-Dimethyl-8--1-D-ribityllumazine | cytosol | 2.5.1.78 | 29397_._10_._peg_._2210 | -
rxn00048_c: 6,7-Dimethyl-8-(1-D-ribityl)lumazine:6,7-dimethyl-8-(1-D-ribityl)lumazine 2,3-butanediyltransferase | H+ + 2 6-7-Dimethyl-8--1-D-ribityllumazine => Riboflavin + 4--1-D-Ribitylamino-5-aminouracil | cytosol | 2.5.1.9 | 29397_._10_._peg_._2212 | -
rxn00392_c: ATP:riboflavin 5'-phosphotransferase | ATP + Riboflavin <=> ADP + FMN + H+ | cytosol | 2.7.1.26 | 29397_._10_._peg_._420 and 29397_._10_._peg_._420 | -
rxn00122_c: ATP:FMN adenylyltransferase | ATP + FMN => PPi + FAD | cytosol | 2.7.7.2 | 29397_._10_._peg_._420 and 29397_._10_._peg_._420 | -
rxn00300_c: GTP 7,8-8,9-dihydrolase (diphosphate-forming) | 3 H2O + GTP => PPi + Formate + 3 H+ + 2,5-Diamino-6-(5'-phosphoribosylamino)-4-pyrimidineone | cytosol | 3.5.4.25 | 29397_._10_._peg_._2211 | -
rxn02475_c: 2,5-Diamino-6-hydroxy-4-(5-phosphoribosylamino)-pyrimidine 2-aminohydrolase | H2O + H+ + 2,5-Diamino-6-(5'-phosphoribosylamino)-4-pyrimidineone => NH3 + 5-Amino-6--5-phosphoribosylaminouracil | cytosol | 3.5.4.26 | 29397_._10_._peg_._2213 and 29397_._10_._peg_._2213 | -
rxn02474_c: 5-amino-6-(5-phosphoribitylamino)uracil:NADP+ 1'-oxidoreductase | NADP + 5-Amino-6--5-phosphoribitylaminouracil <=> NADPH + H+ + 5-Amino-6--5-phosphoribosylaminouracil | cytosol | 1.1.1.193 | 29397_._10_._peg_._2213 or 29397_._10_._peg_._2213 | -

Genes: 29397_._10_._peg_._2211, 29397_._10_._peg_._420, 29397_._10_._peg_._2210, 29397_._10_._peg_._2212, 29397_._10_._peg_._2213